One subsystem of 2702.107 (emmamglass/bacterialvaginosis_interactions), a genome-scale metabolic model of Gardnerella vaginalis: 33 reactions and 6 genes.
The model file names no subsystems; reactions are grouped by the subsystem or pathway that their identifiers have in BiGG, VMH, KEGG or MetaCyc, so a group may be only a fragment of its pathway.
Identifiers like gvg:HMPREF0421_21228 are KEGG genes, often of other species, which seem to stand in for this genome's matching genes.

1. 3-Oxo-Dodecanoyl-[Acyl-Carrier Protein] Reductase, EC 1.1.1.100, 2.3.1.85, 2.3.1.86
   D-3-Hydroxydodecanoyl-[acp] + NADP ⇌ 3-oxododecanoyl-acp + NADPH  (cytosol)
   Genes: gvg:HMPREF0421_21228 or gvh:HMPREF9231_0565

2. 3-oxo-dodecanoyl-[acyl-carrier protein] synthase, EC 2.3.1.179, 2.3.1.180, 2.3.1.41
   Decanoyl-ACP + Malonyl-acyl-carrierprotein- ⇌ CO2 + 3-oxododecanoyl-acp + ACP  (cytosol)
   Genes: gvg:HMPREF0421_21228

3. 3-oxoacyl-[acyl-carrier-protein] synthase, EC 2.3.1.179, 2.3.1.180, 2.3.1.41
   Myristoyl-ACP + Malonyl-acyl-carrierprotein- ⇌ 3-oxohexadecanoyl-acp + ACP + CO2  (cytosol)
   Genes: gvg:HMPREF0421_21228

4. (3R)-3-Hydroxypalmitoyl-[acyl-carrier-protein]:NADP+ oxidoreductase, EC 1.1.1.100, 2.3.1.85, 2.3.1.86
   R-3-hydroxypalmitoyl-acyl-carrierprotein- + NADP + 2 H+ ⇌ NADPH + 3-oxohexadecanoyl-acp  (cytosol)
   Genes: gvg:HMPREF0421_21228 or gvh:HMPREF9231_0565

5. Acetoacetyl-[Acyl-Carrier Protein] Synthase, EC 2.3.1.179, 2.3.1.180, 2.3.1.41
   Acetyl-ACP + Malonyl-acyl-carrierprotein- ⇌ Acetoacetyl-ACP + CO2 + ACP  (cytosol)
   Genes: gvg:HMPREF0421_21228

6. (3R)-3-Hydroxybutanoyl-[acyl-carrier protein]:NADP+ oxidoreductase, EC 1.1.1.100, 2.3.1.85, 2.3.1.86
   (R)-3-Hydroxybutanoyl-[acyl-carrier protein] + NADP ⇌ NADPH + Acetoacetyl-ACP  (cytosol)
   Genes: gvg:HMPREF0421_21228 or gvh:HMPREF9231_0565

7. 3-Oxoacyl-[Acyl-Carrier-Protein] Synthase Homolog, EC 2.3.1.-, 2.3.1.179, 2.3.1.41
   hexadecanoyl-acp + H+ + Malonyl-acyl-carrierprotein- ⇌ 3-Oxostearoyl-[acp] + CO2 + ACP  (cytosol)
   Genes: gvg:HMPREF0421_21228

8. Beta-Ketoacyl-Acp Synthetase, EC 2.3.1.179, 2.3.1.180, 2.3.1.41
   Dodecanoyl-ACP + Malonyl-acyl-carrierprotein- ⇌ CO2 + 3-oxotetradecanoyl-acp + ACP  (cytosol)
   Genes: gvg:HMPREF0421_21228

9. 3-Oxo-Meristoyl-[Acyl-Carrier Protein] Reductase, EC 1.1.1.100, 2.3.1.85, 2.3.1.86
   HMA + NADP ⇌ 3-oxotetradecanoyl-acp + NADPH  (cytosol)
   Genes: gvg:HMPREF0421_21228 or gvh:HMPREF9231_0565

10. FabD, EC 2.3.1.39, 2.3.1.85, 2.3.1.86
   Malonyl-CoA + H+ + ACP ⇌ CoA + Malonyl-acyl-carrierprotein-  (cytosol)
   Genes: gvg:HMPREF0421_21228

11. 3-oxo-decanoyl-[acyl-carrier protein] synthase, EC 2.3.1.179, 2.3.1.180, 2.3.1.41
   Octanoyl-ACP + Malonyl-acyl-carrierprotein- ⇌ 3-oxodecanoyl-acp + CO2 + ACP  (cytosol)
   Genes: gvg:HMPREF0421_21228

12. (3R)-3-Hydroxydecanoyl-[acyl-carrier-protein]:NADP+ oxidoreductase, EC 1.1.1.100, 2.3.1.85, 2.3.1.86
   (R)-3-Hydroxydecanoyl-[acyl-carrier protein] + NADP ⇌ NADPH + H+ + 3-oxodecanoyl-acp  (cytosol)
   Genes: gvg:HMPREF0421_21228 or gvh:HMPREF9231_0565

13. 3-oxoacyl-[acyl-carrier-protein] synthase III, beta-ketoacyl-ACP synthase III / 3-ketoacyl-acyl carrier protein synthase III (KAS III), EC 2.3.1.179, 2.3.1.180, 2.3.1.38
   Acetyl-CoA + ACP ⇌ CoA + Acetyl-ACP  (cytosol)
   Genes: gvg:HMPREF0421_21228

14. 3-oxo-hexanoyl-[acyl-carrier protein] synthase, EC 2.3.1.179, 2.3.1.180, 2.3.1.41
   Butyryl-ACP + Malonyl-acyl-carrierprotein- ⇌ 3-Oxohexanoyl-[acp] + CO2 + ACP  (cytosol)
   Genes: gvg:HMPREF0421_21228

15. 3-Hydroxyhexanoyl-[Acyl-Carrier Protein] Reductase, EC 1.1.1.100, 2.3.1.85, 2.3.1.86
   NADP + D-3-Hydroxyhexanoyl-[acp] ⇌ NADPH + 3-Oxohexanoyl-[acp]  (cytosol)
   Genes: gvg:HMPREF0421_21228 or gvh:HMPREF9231_0565

16. 3-oxo-octanoyl-[acyl-carrier protein] synthase, EC 2.3.1.179, 2.3.1.180, 2.3.1.41
   H+ + Hexanoyl-ACP + Malonyl-acyl-carrierprotein- ⇌ CO2 + 3-oxooctanoyl-acp + ACP  (cytosol)
   Genes: gvg:HMPREF0421_21228

17. (3R)-3-Hydroxyoctanoyl-[acyl-carrier-protein]:NADP+ oxidoreductase, EC 1.1.1.100, 2.3.1.85, 2.3.1.86
   (R)-3-Hydroxyoctanoyl-[acyl-carrier protein] + NADP ⇌ 3-oxooctanoyl-acp + NADPH + H+  (cytosol)
   Genes: gvg:HMPREF0421_21228 or gvh:HMPREF9231_0565

18. Trans Dodec-2-Enoyl-[Acp] Reductase, EC 1.3.1.9, 2.3.1.86
   Dodecanoyl-ACP + NAD ⇌ (2E)-Dodecenoyl-[acp] + NADH + 2 H+  (cytosol)
   Genes: gvg:HMPREF0421_21228

19. Fatty-Acid Synthase, EC 2.3.1.85, 2.3.1.86, 4.2.1.58
   D-3-Hydroxydodecanoyl-[acp] ⇌ H2O + (2E)-Dodecenoyl-[acp]  (cytosol)
   Genes: gvg:HMPREF0421_21228

20. 2enoyl-acp reductase (c10:0), EC 1.3.1.9, 2.3.1.86
   Decanoyl-ACP + NAD ⇌ (2E)-Decenoyl-[acp] + NADH + 2 H+  (cytosol)
   Genes: gvg:HMPREF0421_21228

21. Fatty-Acid Synthase, EC 2.3.1.85, 2.3.1.86, 4.2.1.58
   (R)-3-Hydroxydecanoyl-[acyl-carrier protein] ⇌ H2O + H+ + (2E)-Decenoyl-[acp]  (cytosol)
   Genes: gvg:HMPREF0421_21228

22. Fatty-Acid Synthase, EC 2.3.1.85, 2.3.1.86, 4.2.1.58
   (R)-3-Hydroxyoctanoyl-[acyl-carrier protein] ⇌ (2E)-Octenoyl-[acp] + H2O  (cytosol)
   Genes: gvg:HMPREF0421_21228

23. Trans Oct-2-Enoyl-[Acp] Reductase, EC 1.3.1.9, 2.3.1.86
   Octanoyl-ACP + NAD ⇌ NADH + H+ + (2E)-Octenoyl-[acp]  (cytosol)
   Genes: gvg:HMPREF0421_21228

24. Fatty-Acid Synthase, EC 2.3.1.85, 2.3.1.86, 4.2.1.59
   HMA ⇌ (2E)-Tetradecenoyl-[acp] + H2O  (cytosol)
   Genes: gvg:HMPREF0421_21228

25. C-acyltransferase(decarboxylating, oxoacyl- and enoyl-reducing), EC 1.3.1.9, 2.3.1.86
   NAD + Myristoyl-ACP ⇌ NADH + 2 H+ + (2E)-Tetradecenoyl-[acp]  (cytosol)
   Genes: gvg:HMPREF0421_21228

26. 2enoyl-acp reductase (c16:0), EC 1.3.1.9, 2.3.1.86
   NAD + hexadecanoyl-acp ⇌ (2E)-Hexadecenoyl-[acp] + NADH + H+  (cytosol)
   Genes: gvg:HMPREF0421_21228

27. Fatty-Acid Synthase, EC 2.3.1.85, 2.3.1.86, 4.2.1.61
   2 H+ + R-3-hydroxypalmitoyl-acyl-carrierprotein- ⇌ H2O + (2E)-Hexadecenoyl-[acp]  (cytosol)
   Genes: gvg:HMPREF0421_21228

28. Trans Hex-2-Enoyl-[Acp]-Reductase, EC 1.3.1.9, 2.3.1.86
   Hexanoyl-ACP + NAD ⇌ (2E)-Hexenoyl-[acp] + NADH + H+  (cytosol)
   Genes: gvg:HMPREF0421_21228

29. Fatty-Acid Synthase, EC 2.3.1.85, 2.3.1.86, 4.2.1.58
   D-3-Hydroxyhexanoyl-[acp] ⇌ H2O + (2E)-Hexenoyl-[acp]  (cytosol)
   Genes: gvg:HMPREF0421_21228

30. 2enoyl-acp reductase (c4:0), EC 1.3.1.9, 2.3.1.86
   Butyryl-ACP + NAD ⇌ But-2-enoyl-[acyl-carrier protein] + NADH + 2 H+  (cytosol)
   Genes: gvg:HMPREF0421_21228

31. Crotonoyl-[Acyl-Carrier-Protein] Hydratase, EC 4.2.1.58
   (R)-3-Hydroxybutanoyl-[acyl-carrier protein] ⇌ H2O + But-2-enoyl-[acyl-carrier protein]  (cytosol)
   Genes: gvg:HMPREF0421_21228

32. Acyl-Coenzyme A Ligase, EC 6.2.1.3
   Palmitate + ATP + CoA → Palmitoyl-CoA + PPi + AMP + H+  (cytosol)
   Genes: gvg:HMPREF0421_20805 or gvg:HMPREF0421_20952 or gvh:HMPREF9231_0834

33. ACCOACr, EC 6.4.1.2
   ATP + Acetyl-CoA + H2CO3 → ADP + Phosphate + H+ + Malonyl-CoA  (cytosol)
   Genes: gvg:HMPREF0421_21230

Genes: gvg:HMPREF0421_21228, gvh:HMPREF9231_0565, gvg:HMPREF0421_20805, gvg:HMPREF0421_20952, gvh:HMPREF9231_0834, gvg:HMPREF0421_21230

Subsystem: Fatty acid biosynthesis